One subsystem of iMM1415 (pascalaldo/bigg_models_data), a genome-scale metabolic model of Mus musculus: 12 reactions and 20 genes.

1. GALK
   D-Galactose + ATP C10H12N5O13P3 => Alpha-D-Galactose 1-phosphate + ADP C10H12N5O10P2 + H+  (cytosol)
   Genes: (Galk1) or (Galk2) or (Galk2)

2. Galactose 1 phosphate uridylyltransferase, EC 2.7.7.10, 2.7.7.64
   Alpha-D-Galactose 1-phosphate + UTP C9H11N2O15P3 + H+ <=> UDPgalactose + Diphosphate  (cytosol)
   Genes: (Galt) or (Galt) or (Galt)

3. UDPglucose 4-epimerase, EC 5.1.3.2
   UDPglucose <=> UDPgalactose  (cytosol)
   Genes: (Gale) or (Gale)

4. UDPglucose--hexose-1-phosphate uridylyltransferase, EC 2.7.7.12
   Alpha-D-Galactose 1-phosphate + UDPglucose <=> UDPgalactose + D-Glucose 1-phosphate  (cytosol)
   Genes: (Galt) or (Galt) or (Galt)

5. GALU
   UTP C9H11N2O15P3 + D-Glucose 1-phosphate + H+ <=> UDPglucose + Diphosphate  (cytosol)
   Genes: (Ugp2) or (7359) or (Ugp2)

6. D-Galactose:NADP+ 1-oxidoreductase, EC 1.1.1.21
   D-Galactose + Nicotinamide adenine dinucleotide phosphate - reduced + H+ <=> Nicotinamide adenine dinucleotide phosphate + Galactitol  (cytosol)
   Genes: (Akr1b1) or (Akr1a1) or (Akr1a1)

7. Ketohexokinase (D-tagatose)
   tagat__D + ATP C10H12N5O13P3 => D-Tagatose-1-phosphate + H+ + ADP C10H12N5O10P2  (cytosol)
   Genes: (Khk) or (Khk)

8. D-Tagatose 1-phosphate D-glyceraldehyde-3-phosphate-lyase
   D-Tagatose-1-phosphate <=> Dihydroxyacetone phosphate + D-Glyceraldehyde  (cytosol)
   Genes: Aldob

9. B-galactosidase, extracellular, EC 3.2.1.108, 3.2.1.23
   Lactose C12H22O11 + H2O => D-Galactose + D-Glucose  (extracellular)
   Genes: Lct

10. B-galactosidase,lysosomal, EC 3.2.1.108, 3.2.1.23
   Lactose C12H22O11 + H2O => D-Galactose + D-Glucose  (lysosome)
   Genes: (Ctsa) and (Glb1) and (Galns) and (Neu1) or (Ctsa) and (Glb1)

11. Sucrose hydrolyzing enxyme  extracellular, EC 2.4.1.10, 2.4.1.4, 2.4.1.9
   Sucrose C12H22O11 + H2O => D-Fructose + D-Glucose  (extracellular)
   Genes: (Sis) or (Mgam)

12. UDPgalactose:D-glucose 4-beta-D-galactosyltransferase, Golgi apparatus, EC 2.4.1.22
   UDPgalactose + D-Glucose => H+ + UDP C9H11N2O12P2 + Lactose C12H22O11  (Golgi apparatus)
   Genes: (Lalba) and (B4galt1) or (B4galt2) or (B4galt2)

Subsystem: Galactose metabolism